BU (cumbof/muODE), a genome-scale metabolic model of an organism or community that the file does not name: subsystems with one or two reactions (part 2 of 3)

1. ATP:glycerol 3-phosphotransferase, EC 2.7.1.30
   ATP + Glycerol => H+ + ADP + Glycerol-3-phosphate  (cytosol)
   Genes: CP102263_1_550
Subsystem: glycerol degradation I

1. GDP-D-mannose:NAD+ 6-oxidoreductase, EC 1.1.1.132
   H2O + 2 NAD + GDP-mannose <=> 3 H+ + 2 NADH + GDP-D-mannuronate  (cytosol)
   Genes: CP102263_1_2976 or CP102263_1_3318
Subsystem: alginate biosynthesis II (bacterial)

1. GDP-mannose 4,6-hydro-lyase (GDP-4-dehydro-6-deoxy-D-mannose-forming), EC 4.2.1.47
   GDP-mannose => H2O + GDP-4-dehydro-D-rhamnose  (cytosol)
   Genes: CP102263_1_2310 or CP102263_1_2355 or CP102263_1_2443
Subsystem: GDP-D-rhamnose biosynthesis

1. GDP-mannose 4,6-hydro-lyase (GDP-4-dehydro-6-deoxy-D-mannose-forming), EC 4.2.1.47
   GDP-mannose => H2O + GDP-4-dehydro-D-rhamnose  (cytosol)
   Genes: CP102263_1_2310 or CP102263_1_2355 or CP102263_1_2443
Subsystem: GDP-6-deoxy-D-talose biosynthesis

1. GDP-mannose 4,6-hydro-lyase (GDP-4-dehydro-6-deoxy-D-mannose-forming), EC 4.2.1.47
   GDP-mannose => H2O + GDP-4-dehydro-D-rhamnose  (cytosol)
   Genes: CP102263_1_2310 or CP102263_1_2355 or CP102263_1_2443
Subsystem: GDP-D-perosamine biosynthesis

1. GDP-mannose 4,6-hydro-lyase (GDP-4-dehydro-6-deoxy-D-mannose-forming), EC 4.2.1.47
   GDP-mannose => H2O + GDP-4-dehydro-D-rhamnose  (cytosol)
   Genes: CP102263_1_2310 or CP102263_1_2355 or CP102263_1_2443
Subsystem: GDP-L-colitose biosynthesis

1. GDP-mannose 4,6-hydro-lyase (GDP-4-dehydro-6-deoxy-D-mannose-forming), EC 4.2.1.47
   GDP-mannose => H2O + GDP-4-dehydro-D-rhamnose  (cytosol)
   Genes: CP102263_1_2310 or CP102263_1_2355 or CP102263_1_2443
Subsystem: GDP-mycosamine biosynthesis

1. GDP-mannose 4,6-hydro-lyase (GDP-4-dehydro-6-deoxy-D-mannose-forming), EC 4.2.1.47
   GDP-mannose => H2O + GDP-4-dehydro-D-rhamnose  (cytosol)
   Genes: CP102263_1_2310 or CP102263_1_2355 or CP102263_1_2443
Subsystem: PWY-8225

1. GDP-mannose 4,6-hydro-lyase (GDP-4-dehydro-6-deoxy-D-mannose-forming), EC 4.2.1.47
   GDP-mannose => H2O + GDP-4-dehydro-D-rhamnose  (cytosol)
   Genes: CP102263_1_2310 or CP102263_1_2355 or CP102263_1_2443
Subsystem: GDP-N-formyl-alpha-D-perosamine biosynthesis

1. L-Cysteine:2-oxoglutarate aminotransferase, EC 2.6.1.1, 2.6.1.57, 2.6.1.27
   2-Oxoglutarate + L-Cysteine <=> L-Glutamate + Mercaptopyruvate  (cytosol)
   Genes: CP102263_1_2153 or CP102263_1_382
Subsystem: L-cysteine degradation III

1. L-cysteinylglycine dipeptidase, EC 3.4.13.18
   H2O + Cys-Gly => Glycine + L-Cysteine  (cytosol)
   Genes: CP102263_1_1537 or CP102263_1_2013
Subsystem: PWY3

1. 3-aminopropanal:NAD+ oxidoreductase, EC 1.2.1.3
   2 H+ + NADH + beta-Alanine <=> H2O + NAD + 3-Aminopropanal  (cytosol)
2. 4-aminobutanal:NAD+ 1-oxidoreductase, EC 1.2.1.3
   H2O + NAD + 4-Aminobutanal => 2 H+ + NADH + GABA  (cytosol)
Subsystem: putrescine degradation I

1. 3-aminopropanal:NAD+ oxidoreductase, EC 1.2.1.3
   2 H+ + NADH + beta-Alanine <=> H2O + NAD + 3-Aminopropanal  (cytosol)
2. 4-aminobutanal:NAD+ 1-oxidoreductase, EC 1.2.1.3
   H2O + NAD + 4-Aminobutanal => 2 H+ + NADH + GABA  (cytosol)
Subsystem: putrescine degradation IV

1. 3-aminopropanal:NAD+ oxidoreductase, EC 1.2.1.3
   2 H+ + NADH + beta-Alanine <=> H2O + NAD + 3-Aminopropanal  (cytosol)
2. 4-aminobutanal:NAD+ 1-oxidoreductase, EC 1.2.1.3
   H2O + NAD + 4-Aminobutanal => 2 H+ + NADH + GABA  (cytosol)
Subsystem: putrescine degradation V

1. 5,10-Methylenetetrahydrofolate:glycine hydroxymethyltransferase, EC 2.1.2.1
   H2O + Glycine + 5-10-Methylenetetrahydrofolate <=> L-Serine + Tetrahydrofolate  (cytosol)
   Genes: CP102263_1_2814
2. 5,10-methylenetetrahydromethanopterin:glycine hydroxymethyltransferase, EC 2.1.2.1
   L-Serine + H4MPT => H2O + Glycine + 5,10-Methylenetetrahydromethanopterin  (cytosol)
   Genes: CP102263_1_2814 Closed in the default model.
Subsystem: glycine biosynthesis I

1. UMP:diphosphate phospho-alpha-D-ribosyltransferase, EC 2.4.2.9
   PRPP + Uracil => H+ + PPi + UMP  (cytosol)
   Genes: CP102263_1_749
Subsystem: pyrimidine nucleobases salvage I

1. Anthranilate:CoA ligase (AMP-forming), EC 6.2.1.32
   ATP + CoA + Anthranilate => AMP + PPi + Anthranilyl-CoA  (cytosol)
   Genes: CP102263_1_461
2. N-Methylanthranilate:CoA ligase (AMP-forming), EC 6.2.1.32
   ATP + CoA + N-Methylanthranilate => AMP + PPi + N-Methylanthraniloyl-CoA  (cytosol)
   Genes: CP102263_1_461
Subsystem: anthranilate degradation III (anaerobic)

1. Anthranilate:CoA ligase (AMP-forming), EC 6.2.1.32
   ATP + CoA + Anthranilate => AMP + PPi + Anthranilyl-CoA  (cytosol)
   Genes: CP102263_1_461
2. N-Methylanthranilate:CoA ligase (AMP-forming), EC 6.2.1.32
   ATP + CoA + N-Methylanthranilate => AMP + PPi + N-Methylanthraniloyl-CoA  (cytosol)
   Genes: CP102263_1_461
Subsystem: anthranilate degradation II (aerobic)

1. Anthranilate:CoA ligase (AMP-forming), EC 6.2.1.32
   ATP + CoA + Anthranilate => AMP + PPi + Anthranilyl-CoA  (cytosol)
   Genes: CP102263_1_461
2. N-Methylanthranilate:CoA ligase (AMP-forming), EC 6.2.1.32
   ATP + CoA + N-Methylanthranilate => AMP + PPi + N-Methylanthraniloyl-CoA  (cytosol)
   Genes: CP102263_1_461
Subsystem: 2-heptyl-3-hydroxy-4(1H)-quinolone biosynthesis

1. Anthranilate:CoA ligase (AMP-forming), EC 6.2.1.32
   ATP + CoA + Anthranilate => AMP + PPi + Anthranilyl-CoA  (cytosol)
   Genes: CP102263_1_461
2. N-Methylanthranilate:CoA ligase (AMP-forming), EC 6.2.1.32
   ATP + CoA + N-Methylanthranilate => AMP + PPi + N-Methylanthraniloyl-CoA  (cytosol)
   Genes: CP102263_1_461
Subsystem: aurachin RE biosynthesis

1. Anthranilate:CoA ligase (AMP-forming), EC 6.2.1.32
   ATP + CoA + Anthranilate => AMP + PPi + Anthranilyl-CoA  (cytosol)
   Genes: CP102263_1_461
2. N-Methylanthranilate:CoA ligase (AMP-forming), EC 6.2.1.32
   ATP + CoA + N-Methylanthranilate => AMP + PPi + N-Methylanthraniloyl-CoA  (cytosol)
   Genes: CP102263_1_461
Subsystem: aurachin A, B, C and D biosynthesis

1. glycerol:NAD+ 2-oxidoreductase, EC 1.1.1.6
   NAD + Glycerol <=> H+ + NADH + Glycerone  (cytosol)
   Genes: CP102263_1_448
Subsystem: glycerol degradation V

1. glycerol:NAD+ 2-oxidoreductase, EC 1.1.1.6
   NAD + Glycerol <=> H+ + NADH + Glycerone  (cytosol)
   Genes: CP102263_1_448
Subsystem: glycerol degradation II

1. Glycerol:NAD+ oxidoreductase, EC 1.1.1.21
   NAD + Glycerol <=> H+ + NADH + D-Glyceraldehyde  (cytosol)
   Genes: CP102263_1_427 or CP102263_1_448
Subsystem: cytidine-5'-diphosphate-glycerol biosynthesis

1. ATP:D-ribose-5-phosphate diphosphotransferase, EC 2.7.6.1
   ATP + ribose-5-phosphate => H+ + AMP + PRPP  (cytosol)
   Genes: CP102263_1_2825
2. ATP:D-ribose-5-phosphate diphosphotransferase, EC 2.7.6.1
   ATP + alpha-D-Ribose 5-phosphate => H+ + AMP + PRPP  (cytosol)
   Genes: CP102263_1_2825
Subsystem: PRPP biosynthesis

1. ATP:D-ribose 5-phosphotransferase, EC 2.7.1.15
   ATP + D-Ribose => H+ + ADP + ribose-5-phosphate  (cytosol)
   Genes: CP102263_1_1051 or CP102263_1_1052 or CP102263_1_777
2. Deoxyribokinase, EC 2.7.1.15
   ATP + Thyminose => H+ + ADP + deoxyribose-5-phosphate  (cytosol)
Subsystem: ribose phosphorylation

1. D-ribose-5-phosphate aldose-ketose-isomerase, EC 5.3.1.6
   ribose-5-phosphate <=> D-Ribulose5-phosphate  (cytosol)
2. D-ribose-5-phosphate aldose-ketose-isomerase, EC 5.3.1.6
   alpha-D-Ribose 5-phosphate <=> D-Ribulose5-phosphate  (cytosol)
Subsystem: RIB5PISOM-RXN-PWY

1. D-Glyceraldehyde-3-phosphate:NAD+ oxidoreductase(phosphorylating), EC 1.2.1.12
   Phosphate + NAD + Glyceraldehyde3-phosphate <=> H+ + NADH + 1,3-Bisphospho-D-glycerate  (cytosol)
   Genes: CP102263_1_1735
2. D-Glyceraldehyde-3-phosphate:NADP+ oxidoreductase(phosphorylating), EC 1.2.1.13
   H+ + NADPH + 1,3-Bisphospho-D-glycerate => Phosphate + NADP + Glyceraldehyde3-phosphate  (cytosol)
   Genes: CP102263_1_1735
Subsystem: GAPDHSYNEC-RXN-PWY

1. 2-dehydro-3-deoxy-D-galactonate-6-phosphate D-glyceraldehyde-3-phosphate-lyase (pyruvate-forming), EC 4.1.2.55, 4.1.2.14
   2-Dehydro-3-deoxy-D-galactonate 6-phosphate <=> Pyruvate + Glyceraldehyde3-phosphate  (cytosol)
2. D-Galactonate hydro-lyase, EC 4.2.1.140, 4.2.1.6
   D-Galactonate => H2O + 2-Dehydro-3-deoxy-D-galactonate  (cytosol)
   Genes: CP102263_1_3748
Subsystem: D-galactonate degradation

1. 2-dehydro-3-deoxy-D-galactonate-6-phosphate D-glyceraldehyde-3-phosphate-lyase (pyruvate-forming), EC 4.1.2.55, 4.1.2.14
   2-Dehydro-3-deoxy-D-galactonate 6-phosphate <=> Pyruvate + Glyceraldehyde3-phosphate  (cytosol)
Subsystem: L-glucose degradation

1. Isopentenyl-diphosphate delta3-delta2-isomerase, EC 5.3.3.2
   Isopentenyldiphosphate <=> DMAPP  (cytosol)
2. Isopentenyl phosphate isomerase, EC 5.3.3.2
   Isopentenyl phosphate <=> DMAP  (cytosol)
Subsystem: mevalonate pathway II (archaea)

1. Isopentenyl-diphosphate delta3-delta2-isomerase, EC 5.3.3.2
   Isopentenyldiphosphate <=> DMAPP  (cytosol)
2. Isopentenyl phosphate isomerase, EC 5.3.3.2
   Isopentenyl phosphate <=> DMAP  (cytosol)
Subsystem: mono-trans, poly-cis decaprenyl phosphate biosynthesis

1. Isopentenyl-diphosphate delta3-delta2-isomerase, EC 5.3.3.2
   Isopentenyldiphosphate <=> DMAPP  (cytosol)
2. Isopentenyl phosphate isomerase, EC 5.3.3.2
   Isopentenyl phosphate <=> DMAP  (cytosol)
Subsystem: bisabolene biosynthesis (engineered)

1. Isopentenyl-diphosphate delta3-delta2-isomerase, EC 5.3.3.2
   Isopentenyldiphosphate <=> DMAPP  (cytosol)
2. Isopentenyl phosphate isomerase, EC 5.3.3.2
   Isopentenyl phosphate <=> DMAP  (cytosol)
Subsystem: isoprene biosynthesis II (engineered)

1. Isopentenyl-diphosphate delta3-delta2-isomerase, EC 5.3.3.2
   Isopentenyldiphosphate <=> DMAPP  (cytosol)
2. Isopentenyl phosphate isomerase, EC 5.3.3.2
   Isopentenyl phosphate <=> DMAP  (cytosol)
Subsystem: mevalonate pathway I

1. L-histidine:2-oxoglutarate aminotransferase, EC 2.6.1.38
   2-Oxoglutarate + L-Histidine <=> L-Glutamate + Imidazole pyruvate  (cytosol)
   Genes: CP102263_1_3532
Subsystem: L-histidine degradation IV

1. L-histidine:2-oxoglutarate aminotransferase, EC 2.6.1.38
   2-Oxoglutarate + L-Histidine <=> L-Glutamate + Imidazole pyruvate  (cytosol)
   Genes: CP102263_1_3532
Subsystem: imidazole-lactate degradation

1. butanal:NAD+ oxidoreductase (CoA-acylating), EC 1.2.1.10
   NAD + CoA + Butanal <=> H+ + NADH + Butyryl-CoA  (cytosol)
2. rxn02527, EC 1.1.1.-
   H+ + NADH + Butanal <=> NAD + n-Butanol  (cytosol)
   Genes: CP102263_1_2161 or CP102263_1_448
Subsystem: pyruvate fermentation to butanol II (engineered)

1. S-(5-deoxy-D-ribos-5-yl)-L-homocysteine homocysteine-lyase, EC 4.4.1.21
   H2O + S-Ribosylhomocysteine <=> Homocysteine + D-Ribose  (cytosol)
   Genes: CP102263_1_759
2. S-ribosylhomocysteine lyase, EC 4.4.1.21
   S-Ribosylhomocysteine <=> Homocysteine + 4-5-dihydroxy-2-3-pentanedione  (cytosol)
   Genes: CP102263_1_759
Subsystem: autoinducer AI-2 biosynthesis I

1. S-(5-deoxy-D-ribos-5-yl)-L-homocysteine homocysteine-lyase, EC 4.4.1.21
   H2O + S-Ribosylhomocysteine <=> Homocysteine + D-Ribose  (cytosol)
   Genes: CP102263_1_759
2. S-ribosylhomocysteine lyase, EC 4.4.1.21
   S-Ribosylhomocysteine <=> Homocysteine + 4-5-dihydroxy-2-3-pentanedione  (cytosol)
   Genes: CP102263_1_759
Subsystem: autoinducer AI-2 biosynthesis II (Vibrio)

1. ATP:D-mannose 6-phosphotransferase, EC 2.7.1.1, 2.7.1.2
   ATP + D-Mannose => H+ + ADP + D-mannose-6-phosphate  (cytosol)
   Genes: CP102263_1_436
Subsystem: CMP-2-keto-3-deoxy-D-glycero-D-galacto-nononate biosynthesis

1. S-methyl-5'-thioadenosine:phosphate S-methyl-5-thio-alpha-D-ribosyl-transferase, EC 2.4.2.28
   Phosphate + 5-Methylthioadenosine <=> Adenine + methylthioribose-1-phosphate  (cytosol)
   Genes: CP102263_1_1694
2. 5-deoxyadenosine phosphorylase, EC 2.4.2.28
   Phosphate + 5'-Deoxyadenosine => Adenine + 5-Deoxyribose-1-phosphate  (cytosol)
   Genes: CP102263_1_1694
Subsystem: S-methyl-5'-thioadenosine degradation II

1. S-methyl-5'-thioadenosine:phosphate S-methyl-5-thio-alpha-D-ribosyl-transferase, EC 2.4.2.28
   Phosphate + 5-Methylthioadenosine <=> Adenine + methylthioribose-1-phosphate  (cytosol)
   Genes: CP102263_1_1694
2. 5-deoxyadenosine phosphorylase, EC 2.4.2.28
   Phosphate + 5'-Deoxyadenosine => Adenine + 5-Deoxyribose-1-phosphate  (cytosol)
   Genes: CP102263_1_1694
Subsystem: 5'-deoxyadenosine degradation I

1. Benzoate:CoA ligase (AMP-forming), EC 6.2.1.25
   ATP + CoA + Benzoate => H+ + AMP + PPi + Benzoyl-CoA  (cytosol)
   Genes: CP102263_1_461
Subsystem: benzoate degradation II (aerobic and anaerobic)

1. L-Fuculose-1-phosphate lactaldehyde-lyase, EC 4.1.2.17
   L-Fuculose1-phosphate <=> Glycerone-phosphate + L-Lactaldehyde  (cytosol)
   Genes: CP102263_1_2578 or CP102263_1_968
2. (S)-lactaldehyde:NAD+ oxidoreductase, EC 1.2.1.21
   H2O + NAD + L-Lactaldehyde => 2 H+ + NADH + L-Lactate  (cytosol)
Subsystem: lactate biosynthesis (archaea)

1. (S)-lactaldehyde:NAD+ oxidoreductase, EC 1.2.1.21
   H2O + NAD + L-Lactaldehyde => 2 H+ + NADH + L-Lactate  (cytosol)
Subsystem: L-rhamnose degradation II

1. (S)-lactaldehyde:NAD+ oxidoreductase, EC 1.2.1.21
   H2O + NAD + L-Lactaldehyde => 2 H+ + NADH + L-Lactate  (cytosol)
Subsystem: L-lactaldehyde degradation (aerobic)

1. L-Threonine:NAD+ oxidoreductase, EC 1.1.1.103
   NAD + L-Threonine => H+ + NADH + L-2-Amino-acetoacetate  (cytosol)
   Genes: CP102263_1_448
Subsystem: aminopropanol phosphate biosynthesis II

1. UDP-L-arabinose 4-epimerase, EC 5.1.3.5
   UDP-L-arabinose <=> UDP-xylose  (cytosol)
   Genes: CP102263_1_2796
Subsystem: UDP-beta-L-arabinose biosynthesis I (from UDP-alpha-D-xylose)

1. ATP:2,3-dihydroxybenzoate adenylyltransferase, EC 2.7.7.58
   ATP + 2,3-Dihydroxybenzoate => PPi + (2,3-Dihydroxybenzoyl)adenylate  (cytosol)
   Genes: CP102263_1_758
Subsystem: acinetobactin biosynthesis

1. ATP:2,3-dihydroxybenzoate adenylyltransferase, EC 2.7.7.58
   ATP + 2,3-Dihydroxybenzoate => PPi + (2,3-Dihydroxybenzoyl)adenylate  (cytosol)
   Genes: CP102263_1_758
Subsystem: anguibactin biosynthesis

1. ATP:2,3-dihydroxybenzoate adenylyltransferase, EC 2.7.7.58
   ATP + 2,3-Dihydroxybenzoate => PPi + (2,3-Dihydroxybenzoyl)adenylate  (cytosol)
   Genes: CP102263_1_758
Subsystem: vanchrobactin biosynthesis

1. ATP:2,3-dihydroxybenzoate adenylyltransferase, EC 2.7.7.58
   ATP + 2,3-Dihydroxybenzoate => PPi + (2,3-Dihydroxybenzoyl)adenylate  (cytosol)
   Genes: CP102263_1_758
Subsystem: myxochelin A and B biosynthesis

1. D-Ribitol-5-phosphate:NADP+ 2-oxidoreductase, EC 1.1.1.405
   NADP + Ribitol 5-phosphate <=> 2 H+ + NADPH + D-Ribulose5-phosphate  (cytosol)
   Genes: CP102263_1_3105 or CP102263_1_795
Subsystem: ribitol degradation II

1. D-Ribitol-5-phosphate:NADP+ 2-oxidoreductase, EC 1.1.1.405
   NADP + Ribitol 5-phosphate <=> 2 H+ + NADPH + D-Ribulose5-phosphate  (cytosol)
   Genes: CP102263_1_3105 or CP102263_1_795
2. CTP:D-ribitol-5-phosphate cytidylyltransferase, EC 2.7.7.40
   CTP + Ribitol 5-phosphate <=> H+ + PPi + CDP-ribitol  (cytosol)
   Genes: CP102263_1_3105 or CP102263_1_795
Subsystem: PWY-8416

1. ATP:D-ribulose 5-phosphotransferase, EC 2.7.1.16
   ATP + D-Ribulose => H+ + ADP + D-Ribulose5-phosphate  (cytosol)
   Genes: CP102263_1_969
Subsystem: ribitol degradation

1. ATP:2-dehydro-3-deoxy-D-gluconate 6-phosphotransferase, EC 2.7.1.178, 2.7.1.45
   ATP + 2-keto-3-deoxygluconate => H+ + ADP + 2-Keto-3-deoxy-6-phosphogluconate  (cytosol)
   Genes: CP102263_1_3173
2. ATP:2-dehydro-3-deoxy-D-gluconate 6-phosphotransferase, EC 2.7.1.178, 2.7.1.45
   ATP + 2-keto-3-deoxygluconate => H+ + ADP + 2-Dehydro-3-deoxy-D-galactonate 6-phosphate  (cytosol)
   Genes: CP102263_1_3173
Subsystem: alginate degradation

1. 2-Dehydro-3-deoxy-D-gluconate:NAD+ 5-oxidoreductase, EC 1.1.1.127
   NAD + 2-keto-3-deoxygluconate <=> H+ + NADH + 2,5-Diketo-3-deoxy-D-gluconate  (cytosol)
   Genes: CP102263_1_881
2. 2-deoxy-D-gluconate 3-dehydrogenase, EC 1.1.1.125
   NAD + 2-Deoxy-D-gluconate <=> H+ + NADH + 3-Dehydro-2-deoxy-D-gluconate  (cytosol)
   Genes: CP102263_1_1081 or CP102263_1_2062 or CP102263_1_3433 or CP102263_1_881
Subsystem: 2-deoxy-D-glucose 6-phosphate degradation

1. ATP:D-xylulose 5-phosphotransferase, EC 2.7.1.17
   ATP + D-Lyxulose => H+ + ADP + D-Xylulose5-phosphate  (cytosol)
   Genes: CP102263_1_2937
Subsystem: D-arabitol degradation

1. ATP:D-xylulose 5-phosphotransferase, EC 2.7.1.17
   ATP + D-Lyxulose => H+ + ADP + D-Xylulose5-phosphate  (cytosol)
   Genes: CP102263_1_2937
Subsystem: xylitol degradation

1. 5,10-Methenyltetrahydrofolate 5-hydrolase(decyclizing), EC 3.5.4.9
   H2O + 5-10-Methenyltetrahydrofolate <=> H+ + 10-Formyltetrahydrofolate  (cytosol)
   Genes: CP102263_1_3412
Subsystem: tetrahydrofolate salvage from 5,10-methenyltetrahydrofolate

1. 3-Sulfo-L-alanine carboxy-lyase (taurine-forming), EC 4.1.1.15
   H+ + L-Cysteate => CO2 + Taurine  (cytosol)
   Genes: CP102263_1_3248 or CP102263_1_3333
Subsystem: taurine biosynthesis I

1. Pyridoxine:oxygen oxidoreductase (deaminating), EC 1.4.3.5
   O2 + Pyridoxol => H2O2 + Pyridoxal  (cytosol)
   Genes: CP102263_1_2362
Subsystem: vitamin B6 degradation

1. Chorismate pyruvatemutase, EC 5.4.99.5
   Chorismate => Prephenate  (cytosol)
   Genes: CP102263_1_155
Subsystem: bacilysin biosynthesis

1. chorismate:L-glutamine aminotransferase, EC 2.6.1.85
   L-Glutamine + Chorismate <=> L-Glutamate + ADC  (cytosol)
   Genes: CP102263_1_1477 or CP102263_1_3137
2. 4-amino-4-deoxychorismate pyruvate-lyase, EC 4.1.3.38
   ADC => Pyruvate + H+ + ABEE  (cytosol)
   Genes: CP102263_1_1476
Subsystem: 4-aminobenzoate biosynthesis

1. chorismate:L-glutamine aminotransferase, EC 2.6.1.85
   L-Glutamine + Chorismate <=> L-Glutamate + ADC  (cytosol)
   Genes: CP102263_1_1477 or CP102263_1_3137
Subsystem: chloramphenicol biosynthesis

1. Prephenate:NAD+ oxidoreductase(decarboxylating), EC 1.3.1.12
   NAD + Prephenate => CO2 + NADH + p-hydroxyphenylpyruvate  (cytosol)
   Genes: CP102263_1_155
Subsystem: 3-dimethylallyl-4-hydroxybenzoate biosynthesis

1. D-Gluconate:NAD+ 5-oxidoreductase, EC 1.1.1.69
   NAD + GLCN <=> H+ + NADH + 5-Dehydrogluconate  (cytosol)
   Genes: CP102263_1_881
2. D-Gluconate:NADP+ 5-oxidoreductase, EC 1.1.1.69
   NADP + GLCN <=> H+ + NADPH + 5-Dehydrogluconate  (cytosol)
   Genes: CP102263_1_881
Subsystem: L-idonate degradation

1. L-lyxose aldose-ketose-isomerase, EC 5.3.1.-
   L-Lyxulose <=> L-Lyxose  (cytosol)
   Genes: CP102263_1_451
2. L-ribulose-5-phosphate 4-epimerase, EC 5.1.3.4
   L-ribulose-5-phosphate <=> D-Xylulose5-phosphate  (cytosol)
   Genes: CP102263_1_2233
Subsystem: L-lyxose degradation

1. Ferulate:CoA ligase (AMP-forming), EC 6.2.1.34
   ATP + CoA + Ferulate => H+ + AMP + PPi + Feruloyl-CoA  (cytosol)
   Genes: CP102263_1_758 or CP102263_1_782
Subsystem: ferulate degradation

1. 5-Aminopentanoate:2-oxoglutarate aminotransferase, EC 2.6.1.48
   2-Oxoglutarate + 5-Aminopentanoate <=> L-Glutamate + 5-Oxopentanoate  (cytosol)
   Genes: CP102263_1_458
Subsystem: L-lysine degradation IV

1. dTTP:alpha-D-glucose-1-phosphate thymidylyltransferase, EC 2.7.7.24
   Glucose-1-phosphate + TTP <=> PPi + dTDPglucose  (cytosol)
   Genes: CP102263_1_3698
2. dTDPglucose 4,6-hydro-lyase, EC 4.2.1.46
   dTDPglucose => H2O + dTDP-4-oxo-6-deoxy-D-glucose  (cytosol)
   Genes: CP102263_1_3697
Subsystem: dTDP-D-forosamine biosynthesis

1. dTTP:alpha-D-glucose-1-phosphate thymidylyltransferase, EC 2.7.7.24
   Glucose-1-phosphate + TTP <=> PPi + dTDPglucose  (cytosol)
   Genes: CP102263_1_3698
2. dTDPglucose 4,6-hydro-lyase, EC 4.2.1.46
   dTDPglucose => H2O + dTDP-4-oxo-6-deoxy-D-glucose  (cytosol)
   Genes: CP102263_1_3697
Subsystem: dTDP-3-acetamido-alpha-D-fucose biosynthesis

1. dTTP:alpha-D-glucose-1-phosphate thymidylyltransferase, EC 2.7.7.24
   Glucose-1-phosphate + TTP <=> PPi + dTDPglucose  (cytosol)
   Genes: CP102263_1_3698
2. dTDPglucose 4,6-hydro-lyase, EC 4.2.1.46
   dTDPglucose => H2O + dTDP-4-oxo-6-deoxy-D-glucose  (cytosol)
   Genes: CP102263_1_3697
Subsystem: dTDP-D-olivose, dTDP-D-oliose and dTDP-D-mycarose biosynthesis

1. dTTP:alpha-D-glucose-1-phosphate thymidylyltransferase, EC 2.7.7.24
   Glucose-1-phosphate + TTP <=> PPi + dTDPglucose  (cytosol)
   Genes: CP102263_1_3698
2. dTDPglucose 4,6-hydro-lyase, EC 4.2.1.46
   dTDPglucose => H2O + dTDP-4-oxo-6-deoxy-D-glucose  (cytosol)
   Genes: CP102263_1_3697
Subsystem: dTDP-L-olivose biosynthesis

1. dTTP:alpha-D-glucose-1-phosphate thymidylyltransferase, EC 2.7.7.24
   Glucose-1-phosphate + TTP <=> PPi + dTDPglucose  (cytosol)
   Genes: CP102263_1_3698
2. dTDPglucose 4,6-hydro-lyase, EC 4.2.1.46
   dTDPglucose => H2O + dTDP-4-oxo-6-deoxy-D-glucose  (cytosol)
   Genes: CP102263_1_3697
Subsystem: dTDP-L-mycarose biosynthesis

1. dTTP:alpha-D-glucose-1-phosphate thymidylyltransferase, EC 2.7.7.24
   Glucose-1-phosphate + TTP <=> PPi + dTDPglucose  (cytosol)
   Genes: CP102263_1_3698
2. dTDPglucose 4,6-hydro-lyase, EC 4.2.1.46
   dTDPglucose => H2O + dTDP-4-oxo-6-deoxy-D-glucose  (cytosol)
   Genes: CP102263_1_3697
Subsystem: dTDP-L-megosamine biosynthesis

1. dTTP:alpha-D-glucose-1-phosphate thymidylyltransferase, EC 2.7.7.24
   Glucose-1-phosphate + TTP <=> PPi + dTDPglucose  (cytosol)
   Genes: CP102263_1_3698
2. dTDPglucose 4,6-hydro-lyase, EC 4.2.1.46
   dTDPglucose => H2O + dTDP-4-oxo-6-deoxy-D-glucose  (cytosol)
   Genes: CP102263_1_3697
Subsystem: dTDP-D-beta-fucofuranose biosynthesis

1. dTTP:alpha-D-glucose-1-phosphate thymidylyltransferase, EC 2.7.7.24
   Glucose-1-phosphate + TTP <=> PPi + dTDPglucose  (cytosol)
   Genes: CP102263_1_3698
2. dTDPglucose 4,6-hydro-lyase, EC 4.2.1.46
   dTDPglucose => H2O + dTDP-4-oxo-6-deoxy-D-glucose  (cytosol)
   Genes: CP102263_1_3697
Subsystem: dTDP-N-acetylviosamine biosynthesis

1. dTTP:alpha-D-glucose-1-phosphate thymidylyltransferase, EC 2.7.7.24
   Glucose-1-phosphate + TTP <=> PPi + dTDPglucose  (cytosol)
   Genes: CP102263_1_3698
2. dTDPglucose 4,6-hydro-lyase, EC 4.2.1.46
   dTDPglucose => H2O + dTDP-4-oxo-6-deoxy-D-glucose  (cytosol)
   Genes: CP102263_1_3697
Subsystem: dTDP-6-deoxy-alpha-D-allose biosynthesis

1. dTTP:alpha-D-glucose-1-phosphate thymidylyltransferase, EC 2.7.7.24
   Glucose-1-phosphate + TTP <=> PPi + dTDPglucose  (cytosol)
   Genes: CP102263_1_3698
2. dTDPglucose 4,6-hydro-lyase, EC 4.2.1.46
   dTDPglucose => H2O + dTDP-4-oxo-6-deoxy-D-glucose  (cytosol)
   Genes: CP102263_1_3697
Subsystem: dTDP-beta-L-4-epi-vancosamine biosynthesis

1. dTTP:alpha-D-glucose-1-phosphate thymidylyltransferase, EC 2.7.7.24
   Glucose-1-phosphate + TTP <=> PPi + dTDPglucose  (cytosol)
   Genes: CP102263_1_3698
2. dTDPglucose 4,6-hydro-lyase, EC 4.2.1.46
   dTDPglucose => H2O + dTDP-4-oxo-6-deoxy-D-glucose  (cytosol)
   Genes: CP102263_1_3697
Subsystem: dTDP-beta-L-digitoxose biosynthesis

1. dTTP:alpha-D-glucose-1-phosphate thymidylyltransferase, EC 2.7.7.24
   Glucose-1-phosphate + TTP <=> PPi + dTDPglucose  (cytosol)
   Genes: CP102263_1_3698
2. dTDPglucose 4,6-hydro-lyase, EC 4.2.1.46
   dTDPglucose => H2O + dTDP-4-oxo-6-deoxy-D-glucose  (cytosol)
   Genes: CP102263_1_3697
Subsystem: dTDP-D-ravidosamine and dTDP-4-acetyl-D-ravidosamine biosynthesis

1. Propane-1,3-diol:NAD+ 1-oxidoreductase, EC 1.1.1.1
   H+ + NADH + Propanal <=> NAD + Optal  (cytosol)
   Genes: CP102263_1_448
2. propane-1,3-diol:NAD+ 1-oxidoreductase, EC 1.1.1.202
   NAD + 1,3-Propanediol <=> H+ + NADH + 3-Hydroxypropanal  (cytosol)
   Genes: CP102263_1_448
Subsystem: glycerol degradation III

1. L-Arabinonate hydro-lyase, EC 4.2.1.25
   L-Arabinonate => H2O + 2-Dehydro-3-deoxy-L-pentonate  (cytosol)
   Genes: CP102263_1_3748
Subsystem: L-arabinose degradation V

1. Phenylacetate:CoA ligase, EC 6.2.1.30
   ATP + CoA + PACT => 2 H+ + AMP + PPi + Phenylacetyl-CoA  (cytosol)
   Genes: CP102263_1_2271 or CP102263_1_2590
Subsystem: phenylacetate degradation II (anaerobic)

1. Phenylacetate:CoA ligase, EC 6.2.1.30
   ATP + CoA + PACT => 2 H+ + AMP + PPi + Phenylacetyl-CoA  (cytosol)
   Genes: CP102263_1_2271 or CP102263_1_2590
Subsystem: phenylacetate degradation I (aerobic)

1. Propane-1,2-diol:NAD+ 1-oxidoreductase, EC 1.1.1.21
   NADP + 1,2-Propanediol <=> H+ + NADPH + Lactaldehyde  (cytosol)
   Genes: CP102263_1_2161 or CP102263_1_427
2. Propane-1,2-diol:NAD+ 1-oxidoreductase, EC 1.1.1.21
   NADP + (2S)-propane-1,2-diol <=> H+ + NADPH + L-Lactaldehyde  (cytosol)
   Genes: CP102263_1_2161 or CP102263_1_427
Subsystem: 1,2-propanediol biosynthesis from lactate (engineered)

1. Phenylethylalcohol:NAD+ oxidoreductase, EC 1.1.1.1
   NAD + 2-phenylethanol <=> H+ + NADH + alpha-Tolualdehyde  (cytosol)
   Genes: CP102263_1_448
2. 4-Hydroxyphenylethanol:NAD+ oxidoreductase, EC 1.1.1.1
   NAD + Tyrosol <=> H+ + NADH + 4-Hydroxyphenylacetaldehyde  (cytosol)
   Genes: CP102263_1_448
Subsystem: m-cresol degradation

1. Phenylethylalcohol:NAD+ oxidoreductase, EC 1.1.1.1
   NAD + 2-phenylethanol <=> H+ + NADH + alpha-Tolualdehyde  (cytosol)
   Genes: CP102263_1_448
2. 4-Hydroxyphenylethanol:NAD+ oxidoreductase, EC 1.1.1.1
   NAD + Tyrosol <=> H+ + NADH + 4-Hydroxyphenylacetaldehyde  (cytosol)
   Genes: CP102263_1_448
Subsystem: 1,3-dimethylbenzene degradation to 3-methylbenzoate

1. Phenylethylalcohol:NAD+ oxidoreductase, EC 1.1.1.1
   NAD + 2-phenylethanol <=> H+ + NADH + alpha-Tolualdehyde  (cytosol)
   Genes: CP102263_1_448
2. 4-Hydroxyphenylethanol:NAD+ oxidoreductase, EC 1.1.1.1
   NAD + Tyrosol <=> H+ + NADH + 4-Hydroxyphenylacetaldehyde  (cytosol)
   Genes: CP102263_1_448
Subsystem: 1,4-dimethylbenzene degradation to 4-methylbenzoate

1. Phenylethylalcohol:NAD+ oxidoreductase, EC 1.1.1.1
   NAD + 2-phenylethanol <=> H+ + NADH + alpha-Tolualdehyde  (cytosol)
   Genes: CP102263_1_448
2. 4-Hydroxyphenylethanol:NAD+ oxidoreductase, EC 1.1.1.1
   NAD + Tyrosol <=> H+ + NADH + 4-Hydroxyphenylacetaldehyde  (cytosol)
   Genes: CP102263_1_448
Subsystem: 3-chlorotoluene degradation II

1. Phenylethylalcohol:NAD+ oxidoreductase, EC 1.1.1.1
   NAD + 2-phenylethanol <=> H+ + NADH + alpha-Tolualdehyde  (cytosol)
   Genes: CP102263_1_448
2. 4-Hydroxyphenylethanol:NAD+ oxidoreductase, EC 1.1.1.1
   NAD + Tyrosol <=> H+ + NADH + 4-Hydroxyphenylacetaldehyde  (cytosol)
   Genes: CP102263_1_448
Subsystem: toluene degradation to benzoate

1. beta-D-Glucose 1-phosphate 1,6-phosphomutase, EC 5.4.2.6
   beta-D-Glucose 1-phosphate <=> beta-D-Glucose 6-phosphate  (cytosol)
Subsystem: trehalose degradation III

1. Hg:NADP+ oxidoreductase, EC 1.16.1.1
   H+ + NADPH + Hg2+ => NADP + Hg  (cytosol)
   Genes: CP102263_1_2654 or CP102263_1_3706 or CP102263_1_930
Subsystem: phenylmercury acetate degradation

1. 2-Dehydro-3-deoxy-D-arabino-heptonate 7-phosphate phosphate-lyase (cyclyzing), EC 4.2.3.4
   DAHP => Phosphate + 5-Dehydroquinate  (cytosol)
   Genes: CP102263_1_1507
Subsystem: 3-dehydroquinate biosynthesis I

1. 2-oxo-5-Guanidinopentanoate carboxy-lyase, EC 4.1.1.75
   H+ + 2-Oxo-5-guanidinopentanoate => CO2 + 4-Guanidinobutanal  (cytosol)
   Genes: CP102263_1_3747
2. Oxoarginine decarboxylase, EC 4.1.1.75
   H+ + 2-Oxoarginine => CO2 + 4-Guanidinobutanal  (cytosol)
   Genes: CP102263_1_3747
Subsystem: L-arginine degradation VIII (arginine oxidase pathway)

1. 2-oxo-5-Guanidinopentanoate carboxy-lyase, EC 4.1.1.75
   H+ + 2-Oxo-5-guanidinopentanoate => CO2 + 4-Guanidinobutanal  (cytosol)
   Genes: CP102263_1_3747
2. Oxoarginine decarboxylase, EC 4.1.1.75
   H+ + 2-Oxoarginine => CO2 + 4-Guanidinobutanal  (cytosol)
   Genes: CP102263_1_3747
Subsystem: L-arginine degradation IX (arginine:pyruvate transaminase pathway)

1. 7,8-Diaminononanoate:carbon-dioxide cyclo-ligase, EC 6.3.3.3
   CO2 + ATP + 7-8-Diaminononanoate => 3 H+ + ADP + Phosphate + Dethiobiotin  (cytosol)
   Genes: CP102263_1_3213
2. Dethiobiotin:sulfur sulfurtransferase, EC 2.8.1.6
   2 S-Adenosyl-L-methionine + Dethiobiotin + 2 Reducedferredoxin + S => 2 L-Methionine + BIOT + 2 Oxidizedferredoxin + 2 5'-Deoxyadenosine  (cytosol)
   Genes: CP102263_1_3209
Subsystem: biotin biosynthesis from 8-amino-7-oxononanoate II

1. 7,8-Diaminononanoate:carbon-dioxide cyclo-ligase, EC 6.3.3.3
   CO2 + ATP + 7-8-Diaminononanoate => 3 H+ + ADP + Phosphate + Dethiobiotin  (cytosol)
   Genes: CP102263_1_3213
2. Dethiobiotin:sulfur sulfurtransferase, EC 2.8.1.6
   2 S-Adenosyl-L-methionine + Dethiobiotin + 2 Reducedferredoxin + S => 2 L-Methionine + BIOT + 2 Oxidizedferredoxin + 2 5'-Deoxyadenosine  (cytosol)
   Genes: CP102263_1_3209
Subsystem: biotin biosynthesis from 8-amino-7-oxononanoate III

1. 6-Carboxyhyxanoate:CoA ligase (AMP-forming), EC 6.2.1.14
   ATP + CoA + Pimelate => H+ + AMP + PPi + Pimeloyl-CoA  (cytosol)
   Genes: CP102263_1_782
2. 6-Carboxyhexanoyl-CoA:L-alanine C-carboxyhexanoyltransferase (decarboxylating), EC 2.3.1.47
   H+ + L-Alanine + Pimeloyl-CoA => CO2 + CoA + 8-Amino-7-oxononanoate  (cytosol)
   Genes: CP102263_1_2993 or CP102263_1_3210 or CP102263_1_3342
Subsystem: 8-amino-7-oxononanoate biosynthesis III

1. 6-Carboxyhexanoyl-CoA:L-alanine C-carboxyhexanoyltransferase (decarboxylating), EC 2.3.1.47
   H+ + L-Alanine + Pimeloyl-CoA => CO2 + CoA + 8-Amino-7-oxononanoate  (cytosol)
   Genes: CP102263_1_2993 or CP102263_1_3210 or CP102263_1_3342
Subsystem: 8-amino-7-oxononanoate biosynthesis II

1. 2-methyl-4-amino-5-hydroxymethylpyrimidine-diphosphate:4-methyl-5-(2-phosphoethyl)-thiazole 2-methyl-4-aminopyridine-5-methenyltransferase, EC 2.5.1.3
   4-Methyl-5--2-phosphoethyl-thiazole + 4-Amino-2-methyl-5-diphosphomethylpyrimidine => PPi + Thiamine phosphate  (cytosol)
   Genes: CP102263_1_2932
2. thiamine-phosphate diphosphorylase, EC 2.5.1.3
   H+ + 4-Amino-2-methyl-5-diphosphomethylpyrimidine + 2-(2-Carboxy-4-methylthiazol-5-yl)ethyl phosphate => CO2 + PPi + Thiamine phosphate  (cytosol)
   Genes: CP102263_1_2932
Subsystem: thiamine diphosphate biosynthesis II (Bacillus)

1. 2-methyl-4-amino-5-hydroxymethylpyrimidine-diphosphate:4-methyl-5-(2-phosphoethyl)-thiazole 2-methyl-4-aminopyridine-5-methenyltransferase, EC 2.5.1.3
   4-Methyl-5--2-phosphoethyl-thiazole + 4-Amino-2-methyl-5-diphosphomethylpyrimidine => PPi + Thiamine phosphate  (cytosol)
   Genes: CP102263_1_2932
2. thiamine-phosphate diphosphorylase, EC 2.5.1.3
   H+ + 4-Amino-2-methyl-5-diphosphomethylpyrimidine + 2-(2-Carboxy-4-methylthiazol-5-yl)ethyl phosphate => CO2 + PPi + Thiamine phosphate  (cytosol)
   Genes: CP102263_1_2932
Subsystem: thiamine diphosphate biosynthesis I (E. coli)

1. ATP:D-tagatose-6-phosphate 1-phosphotransferase, EC 2.7.1.11
   ATP + D-Tagatose 6-phosphate => H+ + ADP + D-Tagatose 1,6-biphosphate  (cytosol)
   Genes: CP102263_1_1115 or CP102263_1_3736
Subsystem: galactitol degradation

1. ATP:D-tagatose-6-phosphate 1-phosphotransferase, EC 2.7.1.11
   ATP + D-Tagatose 6-phosphate => H+ + ADP + D-Tagatose 1,6-biphosphate  (cytosol)
   Genes: CP102263_1_1115 or CP102263_1_3736
Subsystem: lactose and galactose degradation I

1. ATP:D-tagatose-6-phosphate 1-phosphotransferase, EC 2.7.1.11
   ATP + D-Tagatose 6-phosphate => H+ + ADP + D-Tagatose 1,6-biphosphate  (cytosol)
   Genes: CP102263_1_1115 or CP102263_1_3736
Subsystem: N-acetyl-D-galactosamine degradation

1. ATP:D-tagatose-6-phosphate 1-phosphotransferase, EC 2.7.1.11
   ATP + D-Tagatose 6-phosphate => H+ + ADP + D-Tagatose 1,6-biphosphate  (cytosol)
   Genes: CP102263_1_1115 or CP102263_1_3736
Subsystem: D-galactosamine and N-acetyl-D-galactosamine degradation

1. ATP:D-tagatose-6-phosphate 1-phosphotransferase, EC 2.7.1.11
   ATP + D-Tagatose 6-phosphate => H+ + ADP + D-Tagatose 1,6-biphosphate  (cytosol)
   Genes: CP102263_1_1115 or CP102263_1_3736
Subsystem: fructose degradation

1. phosphoenolpyruvate:D-arabinose-5-phosphate C-(1-carboxyvinyl)transferase (phosphate-hydrolysing, 2-carboxy-2-oxoethyl-forming), EC 2.5.1.55
   H2O + Phosphoenolpyruvate + D-Arabinose5-phosphate => Phosphate + 3-Deoxy-D-manno-octulosonate8-phosphate  (cytosol)
   Genes: CP102263_1_1780
2. CTP:3-deoxy-D-manno-octulosonate cytidylyltransferase, EC 2.7.7.38
   CTP + KDO => H+ + PPi + CMP-KDO  (cytosol)
   Genes: CP102263_1_2822
Subsystem: CMP-3-deoxy-D-manno-octulosonate biosynthesis

1. phosphoenolpyruvate:D-arabinose-5-phosphate C-(1-carboxyvinyl)transferase (phosphate-hydrolysing, 2-carboxy-2-oxoethyl-forming), EC 2.5.1.55
   H2O + Phosphoenolpyruvate + D-Arabinose5-phosphate => Phosphate + 3-Deoxy-D-manno-octulosonate8-phosphate  (cytosol)
   Genes: CP102263_1_1780
Subsystem: CMP-8-amino-3,8-dideoxy-D-manno-octulosonate biosynthesis

1. 3,4-Dihydroxyphenylacetaldehyde:NAD+ oxidoreductase, EC 1.2.1.3
   H2O + NAD + Protocatechuatealdehyde <=> 2 H+ + NADH + Homoprotocatechuate  (cytosol)
Subsystem: 4-nitrotoluene degradation I

1. 3,4-Dihydroxyphenylacetaldehyde:NAD+ oxidoreductase, EC 1.2.1.3
   H2O + NAD + Protocatechuatealdehyde <=> 2 H+ + NADH + Homoprotocatechuate  (cytosol)
Subsystem: p-cymene degradation to p-cumate